Pantothenate and CoA biosynthesis in Veillonella dispar
Subsystem of Veillonella_dispar (ChildrenGutMicrobialGEMs), a genome-scale metabolic model of Veillonella dispar. It holds 11 reactions.

1. ATP:pantothenate 4'-phosphotransferase, EC 2.7.1.33
   ATP + PAN <=> ADP + 4-phosphopantothenate  (cytosol)
   KEGG R03018

2. phosphopantothenate-cysteine ligase, EC 6.3.2.5
   L-Cysteine + CTP + 4-phosphopantothenate => CMP + PPi + (R)-4'-Phosphopantothenoyl-L-cysteine  (cytosol)
   KEGG R04231

3. N-[(R)-4'-Phosphopantothenoyl]-L-cysteine carboxy-lyase, EC 4.1.1.36
   H+ + (R)-4'-Phosphopantothenoyl-L-cysteine => CO2 + Phosphopantetheine  (cytosol)
   KEGG R03269

4. ATP:pantetheine-4'-phosphate adenylyltransferase, EC 2.7.7.3
   ATP + Phosphopantetheine <=> PPi + Dephospho-CoA  (cytosol)
   KEGG R03035

5. ATP:dephospho-CoA 3'-phosphotransferase, EC 2.7.1.24
   ATP + Dephospho-CoA => ADP + CoA  (cytosol)
   KEGG R00130

6. 4 Phosphopantothenate L cysteine ligase, EC 6.3.2.5
   ATP + L-Cysteine + 4-phosphopantothenate => PPi + (R)-4'-Phosphopantothenoyl-L-cysteine + AMP  (cytosol)
   KEGG R04230

7. CoA:apo-[acyl-carrier-protein] pantetheinephosphotransferase, EC 2.7.8.-
   CoA + apo-ACP <=> ACP + Adenosine 3-5-bisphosphate  (cytosol)
   KEGG R01625

8. 2,3-Dihydroxy-3-methylbutanoate:NADP+ oxidoreductase (isomerizing), EC 1.1.1.86
   H+ + NADPH + ALCTT <=> NADP + 2,3-Dihydroxy-isovalerate  (cytosol)
   KEGG R03051

9. 2,3-Dihydroxy-3-methylbutanoate hydro-lyase, EC 4.2.1.9
   2,3-Dihydroxy-isovalerate => H2O + 3-Methyl-2-oxobutanoate  (cytosol)
   KEGG R01209

10. 5,10-Methylenetetrahydrofolate:3-methyl-2-oxobutanoate, EC 2.1.2.11
   H2O + 3-Methyl-2-oxobutanoate + 5-10-Methylenetetrahydrofolate => Tetrahydrofolate + 2-Dehydropantoate  (cytosol)
   Genes: unknown gene
   KEGG R01226

11. Pantoate NADP 2 oxidoreductase, EC 1.1.1.169
   NADP + Pantoate <=> H+ + NADPH + 2-Dehydropantoate  (cytosol)
   KEGG R02472